A KEGG organism pathway
Organism: Rathayibacter toxicus WAC3373 (Prokaryotes > Bacteria > Actinomycetota > Rathayibacter)
Genes are placed on KEGG's reference pathway by orthology. The organism may not use every step.

Reaction sequence 1:
1) Pyruvate => (S)-2-Acetolactate. (S)-2-Acetolactate + CO2 <=> 2 Pyruvate (R00226, EC 2.2.1.6). Catalysed by acetolactate synthase I/II/III large subunit: APU90_02335; acetolactate synthase I/III small subunit: APU90_02330.
2) (S)-2-Acetolactate <=> 3-Hydroxy-3-methyl-2-oxobutanoic acid (R05071, EC 1.1.1.86). Catalysed by ketol-acid reductoisomerase: APU90_02325.
3) 3-Hydroxy-3-methyl-2-oxobutanoic acid => (R)-2,3-Dihydroxy-3-methylbutanoate. (R)-2,3-Dihydroxy-3-methylbutanoate + NADP+ <=> 3-Hydroxy-3-methyl-2-oxobutanoic acid + NADPH + H+ (R04440, EC 1.1.1.86). Catalysed by ketol-acid reductoisomerase: APU90_02325.
* Alternative to steps 2-3: (S)-2-Acetolactate => (R)-2,3-Dihydroxy-3-methylbutanoate. (R)-2,3-Dihydroxy-3-methylbutanoate + NADP+ <=> (S)-2-Acetolactate + NADPH + H+ (R04439, EC 1.1.1.86). Catalysed by ketol-acid reductoisomerase: APU90_02325.
4) (R)-2,3-Dihydroxy-3-methylbutanoate => 3-Methyl-2-oxobutanoic acid. (R)-2,3-Dihydroxy-3-methylbutanoate <=> 3-Methyl-2-oxobutanoic acid + H2O (R04441, EC 4.2.1.9). Catalysed by dihydroxy-acid dehydratase: APU90_02340.
5) 3-Methyl-2-oxobutanoic acid <=> L-Valine. L-Valine + 2-Oxoglutarate <=> 3-Methyl-2-oxobutanoic acid + L-Glutamate (R01214, EC 2.6.1.42). Catalysed by branched-chain amino acid aminotransferase: APU90_02275.
6) New starting compound: 2-Oxobutanoate => (S)-2-Aceto-2-hydroxybutanoate. Pyruvate + 2-Oxobutanoate <=> (S)-2-Aceto-2-hydroxybutanoate + CO2 (R08648, EC 2.2.1.6). Catalysed by acetolactate synthase I/II/III large subunit: APU90_02335; acetolactate synthase I/III small subunit: APU90_02330.
7) (S)-2-Aceto-2-hydroxybutanoate <=> (R)-3-Hydroxy-3-methyl-2-oxopentanoate (R05069, EC 1.1.1.86). Catalysed by ketol-acid reductoisomerase: APU90_02325.
8) (R)-3-Hydroxy-3-methyl-2-oxopentanoate => (R)-2,3-Dihydroxy-3-methylpentanoate. (R)-2,3-Dihydroxy-3-methylpentanoate + NADP+ <=> (R)-3-Hydroxy-3-methyl-2-oxopentanoate + NADPH + H+ (R05068, EC 1.1.1.86). Catalysed by ketol-acid reductoisomerase: APU90_02325.
9) (R)-2,3-Dihydroxy-3-methylpentanoate => (S)-3-Methyl-2-oxopentanoic acid. (R)-2,3-Dihydroxy-3-methylpentanoate <=> (S)-3-Methyl-2-oxopentanoic acid + H2O (R05070, EC 4.2.1.9). Catalysed by dihydroxy-acid dehydratase: APU90_02340.
10) (S)-3-Methyl-2-oxopentanoic acid <=> L-Isoleucine. L-Isoleucine + 2-Oxoglutarate <=> (S)-3-Methyl-2-oxopentanoic acid + L-Glutamate (R02199, EC 2.6.1.42). Catalysed by branched-chain amino acid aminotransferase: APU90_02275.

Reaction sequence 2:
1) Oxaloacetate + Acetyl-CoA => Citrate. Citrate + CoA <=> Acetyl-CoA + H2O + Oxaloacetate (R00351, EC 2.3.3.1). Catalysed by citrate synthase: APU90_08980.
2) Citrate => Isocitrate. Citrate <=> cis-Aconitate + H2O (R01325, EC 4.2.1.3). Catalysed by aconitate hydratase: acnA (APU90_00180). Then: Isocitrate <=> cis-Aconitate + H2O (R01900, EC 4.2.1.3). Catalysed by aconitate hydratase: acnA. Alternatively: Citrate <=> Isocitrate (R01324, EC 4.2.1.3). Catalysed by aconitate hydratase: acnA.
3) Isocitrate => 2-Oxoglutarate. Isocitrate + NADP+ <=> Oxalosuccinate + NADPH + H+ (R01899, EC 1.1.1.42). Catalysed by isocitrate dehydrogenase: APU90_03365. Then: Oxalosuccinate <=> 2-Oxoglutarate + CO2 (R00268, EC 1.1.1.42). Catalysed by isocitrate dehydrogenase: APU90_03365. Alternatively: Isocitrate + NADP+ <=> 2-Oxoglutarate + CO2 + NADPH + H+ (R00267, EC 1.1.1.42). Catalysed by isocitrate dehydrogenase: APU90_03365.

Reaction sequence 3:
1) L-Glutamate => N-Acetyl-L-glutamate. Acetyl-CoA + L-Glutamate <=> CoA + N-Acetyl-L-glutamate (R00259, EC 2.3.1.1). Catalysed by amino-acid N-acetyltransferase: APU90_06740; glutamate N-acetyltransferase / amino-acid N-acetyltransferase: APU90_01870.
2) N-Acetyl-L-glutamate => N-Acetyl-L-glutamate 5-phosphate. ATP + N-Acetyl-L-glutamate <=> ADP + N-Acetyl-L-glutamate 5-phosphate (R02649, EC 2.7.2.8). Catalysed by acetylglutamate kinase: APU90_01865.
3) N-Acetyl-L-glutamate 5-phosphate => N-Acetyl-L-glutamate 5-semialdehyde. N-Acetyl-L-glutamate 5-semialdehyde + Orthophosphate + NADP+ <=> N-Acetyl-L-glutamate 5-phosphate + NADPH + H+ (R03443, EC 1.2.1.38). Catalysed by N-acetyl-gamma-glutamyl-phosphate reductase: APU90_01875.
4) N-Acetyl-L-glutamate 5-semialdehyde => N-Acetylornithine. N-Acetylornithine + 2-Oxoglutarate <=> N-Acetyl-L-glutamate 5-semialdehyde + L-Glutamate (R02283, EC 2.6.1.11). Catalysed by acetylornithine/N-succinyldiaminopimelate aminotransferase: APU90_01860.
5) N-Acetylornithine => L-Ornithine. N-Acetylornithine + L-Glutamate <=> L-Ornithine + N-Acetyl-L-glutamate (R02282, EC 2.3.1.35). Catalysed by glutamate N-acetyltransferase / amino-acid N-acetyltransferase: APU90_01870.

Reaction sequence 4:
1) 3-Methyl-2-oxobutanoic acid + Acetyl-CoA => alpha-Isopropylmalate. alpha-Isopropylmalate + CoA <=> Acetyl-CoA + 3-Methyl-2-oxobutanoic acid + H2O (R01213, EC 2.3.3.13). Catalysed by 2-isopropylmalate synthase: APU90_01235.
2) alpha-Isopropylmalate => (2R,3S)-3-Isopropylmalate. alpha-Isopropylmalate <=> 2-Isopropylmaleate + H2O (R03968, EC 4.2.1.33). Catalysed by 3-isopropylmalate/(R)-2-methylmalate dehydratase large subunit: APU90_09465; 3-isopropylmalate/(R)-2-methylmalate dehydratase small subunit: APU90_09470. Then: (2R,3S)-3-Isopropylmalate <=> 2-Isopropylmaleate + H2O (R04001, EC 4.2.1.33). Catalysed by 3-isopropylmalate/(R)-2-methylmalate dehydratase large subunit: APU90_09465; 3-isopropylmalate/(R)-2-methylmalate dehydratase small subunit: APU90_09470.
3) (2R,3S)-3-Isopropylmalate => 4-Methyl-2-oxopentanoate. (2R,3S)-3-Isopropylmalate + NAD+ <=> (2S)-2-Isopropyl-3-oxosuccinate + NADH + H+ (R04426, EC 1.1.1.85). Catalysed by 3-isopropylmalate dehydrogenase: APU90_02280. Then: 4-Methyl-2-oxopentanoate + CO2 <=> (2S)-2-Isopropyl-3-oxosuccinate (R01652). Non-enzymatic.

Reaction sequence 5 (genes listed for only part of it):
1) Pyruvate => (R)-2-Methylmalate. Reaction R07399. No gene is listed for this step.
2) (R)-2-Methylmalate => 2-Methylmaleate. (R)-2-Methylmalate <=> 2-Methylmaleate + H2O (R03896, EC 4.2.1.35). Catalysed by 3-isopropylmalate/(R)-2-methylmalate dehydratase large subunit: APU90_09465; 3-isopropylmalate/(R)-2-methylmalate dehydratase small subunit: APU90_09470.
3) 2-Methylmaleate => D-erythro-3-Methylmalate. 2-Methylmaleate + H2O <=> D-erythro-3-Methylmalate (R03898, EC 4.2.1.35). Catalysed by 3-isopropylmalate/(R)-2-methylmalate dehydratase large subunit: APU90_09465; 3-isopropylmalate/(R)-2-methylmalate dehydratase small subunit: APU90_09470.
4) D-erythro-3-Methylmalate => 2-Oxobutanoate. 2-Oxobutanoate + CO2 + NADH + H+ <=> D-erythro-3-Methylmalate + NAD+ (R00994, EC 1.1.1.85). Catalysed by 3-isopropylmalate dehydrogenase: APU90_02280.

Further reactions:
* L-Aspartate => 4-Phospho-L-aspartate. ATP + L-Aspartate <=> ADP + 4-Phospho-L-aspartate (R00480, EC 2.7.2.4). Catalysed by aspartate kinase: APU90_07620.
* 4-Phospho-L-aspartate => L-Aspartate 4-semialdehyde. L-Aspartate 4-semialdehyde + Orthophosphate + NADP+ <=> 4-Phospho-L-aspartate + NADPH + H+ (R02291, EC 1.2.1.11). Catalysed by aspartate-semialdehyde dehydrogenase: APU90_07625.
* Links 2-Oxoglutarate + L-Phenylalanine and L-Glutamate + Phenylpyruvate. L-Phenylalanine + 2-Oxoglutarate <=> Phenylpyruvate + L-Glutamate (R00694, EC 2.6.1.1). Catalysed by aspartate aminotransferase: APU90_07315.
* Links 2-Oxoglutarate + L-Tyrosine and L-Glutamate + 3-(4-Hydroxyphenyl)pyruvate. L-Tyrosine + 2-Oxoglutarate <=> 3-(4-Hydroxyphenyl)pyruvate + L-Glutamate (R00734, EC 2.6.1.1). Catalysed by aspartate aminotransferase: APU90_07315.
* 2-Oxoglutarate => Succinyl-CoA. 2-Oxoglutarate + CoA + NAD+ <=> Succinyl-CoA + CO2 + NADH + H+ (R08549, EC 1.2.1.105). Catalysed by dihydrolipoyl dehydrogenase: APU90_00260, APU90_05990; multifunctional 2-oxoglutarate metabolism enzyme: kgd (APU90_08600).
* 2-Oxoadipate => Glutaryl-CoA. 2-Oxoadipate + CoA + NAD+ <=> Glutaryl-CoA + CO2 + NADH + H+ (R01933, EC 1.2.1.-). Catalysed by dihydrolipoyl dehydrogenase: APU90_00260, APU90_05990.
* 2-Oxoadipate <=> L-2-Aminoadipate. L-2-Aminoadipate + 2-Oxoglutarate <=> 2-Oxoadipate + L-Glutamate (R01939, EC 2.6.1.39). Catalysed by 2-aminoadipate transaminase: APU90_05505.
* Pyruvate => Acetyl-CoA. Pyruvate + CoA + NAD+ <=> Acetyl-CoA + CO2 + NADH + H+ (R00209, EC 1.2.1.104). Catalysed by pyruvate dehydrogenase E1 component: APU90_01065; dihydrolipoyl dehydrogenase: APU90_00260, APU90_05990; pyruvate dehydrogenase E2 component (dihydrolipoyllysine-residue acetyltransferase): APU90_00265.
* 3-Methyl-2-oxobutanoic acid => 2-Methylpropanoyl-CoA. 3-Methyl-2-oxobutanoic acid + CoA + NAD+ <=> 2-Methylpropanoyl-CoA + CO2 + NADH + H+ (R01210, EC 1.2.1.25). Catalysed by 2-oxoisovalerate dehydrogenase E1 component subunit alpha: APU90_01735, APU90_04905; 2-oxoisovalerate dehydrogenase E1 component subunit beta: APU90_01730, APU90_04900; dihydrolipoyl dehydrogenase: APU90_00260, APU90_05990; 2-oxoisovalerate dehydrogenase E2 component (dihydrolipoyl transacylase): APU90_04895.
* 2-Oxobutanoate <=> (S)-2-Aminobutanoate. (S)-2-Aminobutanoate + 2-Oxoglutarate <=> 2-Oxobutanoate + L-Glutamate (R10991, EC 2.6.1.42). Catalysed by branched-chain amino acid aminotransferase: APU90_02275.
* (S)-3-Methyl-2-oxopentanoic acid => (S)-2-Methylbutanoyl-CoA. (S)-3-Methyl-2-oxopentanoic acid + CoA + NAD+ <=> (S)-2-Methylbutanoyl-CoA + CO2 + NADH + H+ (R03171, EC 1.2.1.25). Catalysed by 2-oxoisovalerate dehydrogenase E1 component subunit alpha: APU90_01735, APU90_04905; 2-oxoisovalerate dehydrogenase E1 component subunit beta: APU90_01730, APU90_04900; dihydrolipoyl dehydrogenase: APU90_00260, APU90_05990; 2-oxoisovalerate dehydrogenase E2 component (dihydrolipoyl transacylase): APU90_04895.
* Oxaloacetate <=> L-Aspartate. L-Aspartate + 2-Oxoglutarate <=> Oxaloacetate + L-Glutamate (R00355, EC 2.6.1.1). Catalysed by aspartate aminotransferase: APU90_07315.
* alpha-Isopropylmalate => (2R,3S)-3-Isopropylmalate. (2R,3S)-3-Isopropylmalate <=> alpha-Isopropylmalate (R10170, EC 4.2.1.33). Catalysed by 3-isopropylmalate/(R)-2-methylmalate dehydratase large subunit: APU90_09465; 3-isopropylmalate/(R)-2-methylmalate dehydratase small subunit: APU90_09470.
* (2R,3S)-3-Isopropylmalate => 4-Methyl-2-oxopentanoate. (2R,3S)-3-Isopropylmalate + NAD+ <=> 4-Methyl-2-oxopentanoate + CO2 + NADH + H+ (R10052, EC 1.1.1.85). Catalysed by 3-isopropylmalate dehydrogenase: APU90_02280.
* 4-Methyl-2-oxopentanoate <=> L-Leucine. L-Leucine + 2-Oxoglutarate <=> 4-Methyl-2-oxopentanoate + L-Glutamate (R01090, EC 2.6.1.42). Catalysed by branched-chain amino acid aminotransferase: APU90_02275.
* 4-Methyl-2-oxopentanoate => 3-Methylbutanoyl-CoA. 4-Methyl-2-oxopentanoate + CoA + NAD+ <=> 3-Methylbutanoyl-CoA + CO2 + NADH + H+ (R01651, EC 1.2.1.25). Catalysed by 2-oxoisovalerate dehydrogenase E1 component subunit alpha: APU90_01735, APU90_04905; 2-oxoisovalerate dehydrogenase E1 component subunit beta: APU90_01730, APU90_04900; dihydrolipoyl dehydrogenase: APU90_00260, APU90_05990; 2-oxoisovalerate dehydrogenase E2 component (dihydrolipoyl transacylase): APU90_04895.
* L-Alanine <=> Pyruvate. L-Alanine + Glyoxylate <=> Pyruvate + Glycine (R00369, EC 2.6.1.-). Catalysed by 2-aminoadipate transaminase: APU90_05505.
* 2-(2'-Methylthio)ethylmalic acid <=> 3-(2'-Methylthio)ethylmalic acid (R08620, EC 4.2.1.170). Catalysed by 3-isopropylmalate/(R)-2-methylmalate dehydratase large subunit: APU90_09465.
* Links 2-Oxo-5-methylthiopentanoic acid and Homomethionine. 2-Oxo-5-methylthiopentanoic acid + L-Amino acid <=> Homomethionine + 2-Oxo acid (R08622, EC 2.6.1.-). Catalysed by branched-chain amino acid aminotransferase: APU90_02275.
* 2-(3'-Methylthio)propylmalic acid <=> 3-(3'-Methylthio)propylmalic acid (R08624, EC 4.2.1.170). Catalysed by 3-isopropylmalate/(R)-2-methylmalate dehydratase large subunit: APU90_09465.
* Links 2-Oxo-6-methylthiohexanoic acid and Dihomomethionine. 2-Oxo-6-methylthiohexanoic acid + L-Amino acid <=> Dihomomethionine + 2-Oxo acid (R08626, EC 2.6.1.-). Catalysed by branched-chain amino acid aminotransferase: APU90_02275.
* 2-(4'-Methylthio)butylmalic acid <=> 3-(4'-Methylthio)butylmalic acid (R08628, EC 4.2.1.170). Catalysed by 3-isopropylmalate/(R)-2-methylmalate dehydratase large subunit: APU90_09465.
* 2-(5'-Methylthio)pentylmalic acid <=> 3-(5'-Methylthio)pentylmalic acid (R08634, EC 4.2.1.170). Catalysed by 3-isopropylmalate/(R)-2-methylmalate dehydratase large subunit: APU90_09465.
* 2-(6'-Methylthio)hexylmalic acid <=> 3-(6'-Methylthio)hexylmalic acid (R08641, EC 4.2.1.170). Catalysed by 3-isopropylmalate/(R)-2-methylmalate dehydratase large subunit: APU90_09465.
* 2-(7'-Methylthio)heptylmalic acid <=> 3-(7'-Methylthio)heptylmalic acid (R08645, EC 4.2.1.170). Catalysed by 3-isopropylmalate/(R)-2-methylmalate dehydratase large subunit: APU90_09465.

This pathway is 2-Oxocarboxylic acid metabolism - Rathayibacter toxicus WAC3373.
KEGG pathway rtc01210
Class: Pathway map

Modules complete in this genome:
* Valine/isoleucine biosynthesis, pyruvate => valine / 2-oxobutanoate => isoleucine (M00019)
* Ornithine biosynthesis, glutamate => ornithine (M00028)
* Citrate cycle, first carbon oxidation, oxaloacetate => 2-oxoglutarate (M00010)
* Citrate cycle, second carbon oxidation, 2-oxoglutarate => oxaloacetate (M00011)
* Leucine biosynthesis, 2-oxoisovalerate => 2-oxoisocaproate (M00432)
* Pyruvate oxidation, pyruvate => acetyl-CoA (M00307)
